Purine and Pyrimidine Biosynthesis in Pseudomonas putida KT2440
Subsystem of m9-EX_T4hcinnm_e:2.02-EX_fer_e:1.4505Context_Model (extrevaro/e-merlin), a genome-scale metabolic model of Pseudomonas putida KT2440. It holds 22 reactions and 20 genes.
The model file names no subsystems; reactions are grouped by the subsystem or pathway that their identifiers have in BiGG, VMH, KEGG or MetaCyc, so a group may be only a fragment of its pathway.

- L-Aspartate + Carbamoyl phosphate -> N-Carbamoyl-L-aspartate + H+ + Phosphate in the cytosol. Aspartate carbamoyltransferase (EC 2.1.3.2), encoded by PP_4998 and PP_4999.
- (S)-Dihydroorotate + H2O <-> N-Carbamoyl-L-aspartate + H+ in the cytosol. Dihydroorotase (EC 3.5.2.3), encoded by PP_1086.
- ATP C10H12N5O13P3 + L-Glutamine + H2O + UTP C9H11N2O15P3 -> ADP C10H12N5O10P2 + CTP C9H12N3O14P3 + L-Glutamate + 2 H+ + Phosphate in the cytosol. CTP synthase (glutamine) (EC 6.3.4.2), encoded by PP_1610.
- (S)-Dihydroorotate + Ubiquinone-8 -> Orotate C5H3N2O4 + Ubiquinol-8 in the cytosol. Dihydoorotic acid dehydrogenase (quinone8), encoded by PP_2095.
- Orotidine 5'-phosphate + Diphosphate <-> Orotate C5H3N2O4 + 5-Phospho-alpha-D-ribose 1-diphosphate in the cytosol. Orotate phosphoribosyltransferase (EC 2.4.2.10), encoded by PP_5291.
- L-Glutamine + H2O + 5-Phospho-alpha-D-ribose 1-diphosphate -> L-Glutamate + Diphosphate + 5-Phospho-beta-D-ribosylamine in the cytosol. Glutamine phosphoribosyldiphosphate amidotransferase (EC 2.4.2.14), encoded by PP_2000.
- 10-Formyltetrahydrofolate + N1-(5-Phospho-D-ribosyl)glycinamide <-> N2-Formyl-N1-(5-phospho-D-ribosyl)glycinamide + H+ + 5,6,7,8-Tetrahydrofolate in the cytosol. Phosphoribosylglycinamide formyltransferase (EC 2.1.2.2), encoded by PP_1664.
- ATP C10H12N5O13P3 + N2-Formyl-N1-(5-phospho-D-ribosyl)glycinamide + L-Glutamine + H2O -> ADP C10H12N5O10P2 + 2-(Formamido)-N1-(5-phospho-D-ribosyl)acetamidine + L-Glutamate + H+ + Phosphate in the cytosol. Phosphoribosylformylglycinamidine synthase (EC 6.3.5.3), encoded by PP_1037.
- ATP C10H12N5O13P3 + 2-(Formamido)-N1-(5-phospho-D-ribosyl)acetamidine -> ADP C10H12N5O10P2 + 5-amino-1-(5-phospho-D-ribosyl)imidazole + 2 H+ + Phosphate in the cytosol. Phosphoribosylaminoimidazole synthase (EC 6.3.3.1), encoded by PP_1665.
- 5-amino-1-(5-phospho-D-ribosyl)imidazole + ATP C10H12N5O13P3 + Bicarbonate -> 5-phosphoribosyl-5-carboxyaminoimidazole + ADP C10H12N5O10P2 + H+ + Phosphate in the cytosol. Phosphoribosylaminoimidazole carboxylase (EC 6.3.4.18), encoded by PP_5335.
- 5-amino-1-(5-phospho-D-ribosyl)imidazole-4-carboxylate <-> 5-phosphoribosyl-5-carboxyaminoimidazole in the cytosol. Phosphoribosylaminoimidazole carboxylase (mutase rxn) (EC 5.4.99.18), encoded by PP_5336.
- 10-Formyltetrahydrofolate + 5-Amino-1-(5-Phospho-D-ribosyl)imidazole-4-carboxamide <-> 5-Formamido-1-(5-phospho-D-ribosyl)imidazole-4-carboxamide + 5,6,7,8-Tetrahydrofolate in the cytosol. Phosphoribosylaminoimidazolecarboxamide formyltransferase (EC 2.1.2.3), encoded by PP_4822.
- H2O + IMP C10H11N4O8P <-> 5-Formamido-1-(5-phospho-D-ribosyl)imidazole-4-carboxamide in the cytosol. IMP cyclohydrolase (EC 2.1.2.3, 3.5.4.10), encoded by PP_4822.
- ATP C10H12N5O13P3 + Formate + N1-(5-Phospho-D-ribosyl)glycinamide -> ADP C10H12N5O10P2 + N2-Formyl-N1-(5-phospho-D-ribosyl)glycinamide + H+ + Phosphate in the cytosol. GAR transformylase-T (EC 2.1.2, 2.1.2.-), encoded by PP_1457.
- H2O + IMP C10H11N4O8P + NAD+ -> H+ + NADH + Xanthosine 5'-phosphate in the cytosol. IMP dehydrogenase (EC 1.1.1.205), encoded by PP_1031.
- ATP C10H12N5O13P3 + L-Glutamine + H2O + Xanthosine 5'-phosphate -> AMP C10H12N5O7P + L-Glutamate + GMP C10H12N5O8P + 2 H+ + Diphosphate in the cytosol. GMP synthase (EC 6.3.5.2), encoded by PP_1032.
- H+ + Orotidine 5'-phosphate -> CO2 + UMP C9H11N2O9P in the cytosol. Orotidine-5'-phosphate decarboxylase (EC 4.1.1.23), encoded by PP_1815.
- 5-amino-1-(5-phospho-D-ribosyl)imidazole-4-carboxylate + L-Aspartate + ATP C10H12N5O13P3 -> (S)-2-[5-Amino-1-(5-phospho-D-ribosyl)imidazole-4-carboxamido]succinate + ADP C10H12N5O10P2 + H+ + Phosphate in the cytosol. Phosphoribosylaminoimidazolesuccinocarboxamide synthase (EC 6.3.2.6), encoded by PP_1240.
- (S)-2-[5-Amino-1-(5-phospho-D-ribosyl)imidazole-4-carboxamido]succinate <-> 5-Amino-1-(5-Phospho-D-ribosyl)imidazole-4-carboxamide + Fumarate in the cytosol. Adenylosuccinate lyase (EC 4.3.2.2), encoded by PP_4016.
- (S)-Dihydroorotate + Fumarate -> Orotate C5H3N2O4 + Succinate in the cytosol. Fumarate dependent DHORD (EC 1.3.98.1), encoded by PP_2095.
- N6-(1,2-Dicarboxyethyl)-AMP <-> AMP C10H12N5O7P + Fumarate in the cytosol. Adenylsuccinate lyase (EC 4.3.2.2), encoded by PP_4016.
- L-Aspartate + GTP C10H12N5O14P3 + IMP C10H11N4O8P -> N6-(1,2-Dicarboxyethyl)-AMP + GDP C10H12N5O11P2 + 2 H+ + Phosphate in the cytosol. Adenylosuccinate synthase (EC 6.3.4.4), encoded by PP_4889.

Genes: PP_4998, PP_4999, PP_1610, PP_2095, PP_1086, PP_1664, PP_1457, PP_2000, PP_1032, PP_4822, PP_1031, PP_1815, PP_5291, PP_1665, PP_1240, PP_1037, PP_4016, PP_4889, PP_5335, PP_5336